# Sulfur cycle - Caldimonas aquatica
KEGG pathway saqa01320
Organism: Caldimonas aquatica (Prokaryotes > Bacteria > Betaproteobacteria > Caldimonas)
Genes are placed on KEGG's reference pathway by orthology. The organism may not use every step.
Class: Pathway map

Sulfur is one of the six most common chemical elements CHNOPS that constitute living organisms. This map shows a biogeochemical cycle of sulfur compounds and how different microorganisms are responsible for chemical transformations under different environments including atmospheric, hydrospheric and lithospheric environments. Details of chemical reactions and responsible enzymes are shown in map00920 for Sulfur metabolism. Here chemical transformations are represented by KEGG modules, including sulfur reduction from elemental sulfur to hydrogen sulfide by sulfur-reducing bacteria and archaea, sulfide oxidation from hydrogen sulfide to elemental sulfur by sulfur-oxidizing phototrophs, sulfur oxidataion from thiosulfate to sulfate by sulfur-oxidizing chemotrophs, dissimilatory sulfate reduction by sulfate-reducing bacteria and archaea, and assimilatory sulfate reduction by both prokaryotes and eukaryotes excluding animals.

Reactions
Sulfate => Adenylyl sulfate. ATP + Sulfate <=> Diphosphate + Adenylyl sulfate (R00529, EC 2.7.7.4). Catalysed by sulfate adenylyltransferase subunit 1: OMP39_06550; sulfate adenylyltransferase subunit 2: cysD (OMP39_06555).
3'-Phosphoadenylyl sulfate => Sulfite. Thioredoxin + 3'-Phosphoadenylyl sulfate <=> Thioredoxin disulfide + Sulfite + Adenosine 3',5'-bisphosphate (R02021, EC 1.8.4.8). Catalysed by phosphoadenosine phosphosulfate reductase: OMP39_06560.
Sulfite => Hydrogen sulfide. Hydrogen sulfide + 3 NADP+ + 3 H2O <=> Sulfite + 3 NADPH + 3 H+ (R00858, EC 1.8.1.2). Catalysed by sulfite reductase (NADPH) hemoprotein beta-component: OMP39_06570.
Thiosulfate => Sulfate. Thiosulfate + 5 H2O + 8 Ferricytochrome c <=> 2 Sulfate + 8 Ferrocytochrome c + 10 H+ (R10151). Catalysed by L-cysteine S-thiosulfotransferase: soxA (OMP39_08765); L-cysteine S-thiosulfotransferase: soxX (OMP39_08760); S-sulfosulfanyl-L-cysteine sulfohydrolase: soxB (OMP39_07190); sulfane dehydrogenase subunit SoxC: soxC (OMP39_07180); sulfur-oxidizing protein SoxY: soxY (OMP39_08775); sulfur-oxidizing protein SoxZ: soxZ (OMP39_08770); S-disulfanyl-L-cysteine oxidoreductase SoxD: OMP39_07185.
Hydrogen sulfide => Sulfur. Hydrogen sulfide + 2 Ferricytochrome c <=> Sulfur + 2 Ferrocytochrome c + 2 H+ (R09499, EC 1.8.2.3). Catalysed by sulfide dehydrogenase [flavocytochrome c] flavoprotein chain: OMP39_01475.

Modules complete in this genome
Sulfur oxidation, SOX system, thiosulfate => sulfate (M00595)
